A KEGG organism pathway
Organism: Alligator mississippiensis (American alligator) (Eukaryotes > Animals > Reptiles > Crocodylia) (part 1 of 3)
Genes are placed on KEGG's reference pathway by orthology. The organism may not use every step.

[Reaction sequence 1]
1) Glycine <=> 5-Aminolevulinate. Succinyl-CoA + Glycine <=> 5-Aminolevulinate + CoA + CO2 (R00830, EC 2.3.1.37). Catalysed by 5-aminolevulinate synthase: ALAS2 (102563405), ALAS1 (102576756).
2) 5-Aminolevulinate <=> Porphobilinogen. 2 5-Aminolevulinate <=> Porphobilinogen + 2 H2O (R00036, EC 4.2.1.24). Catalysed by porphobilinogen synthase: ALAD (102560700).
3) Porphobilinogen <=> Hydroxymethylbilane. 4 Porphobilinogen + H2O <=> Hydroxymethylbilane + 4 Ammonia (R00084, EC 2.5.1.61). Catalysed by hydroxymethylbilane synthase: HMBS (102565829).
4) Hydroxymethylbilane <=> Uroporphyrinogen III. Hydroxymethylbilane <=> Uroporphyrinogen III + H2O (R03165, EC 4.2.1.75). Catalysed by uroporphyrinogen-III synthase: UROS (102570917).
5) Uroporphyrinogen III <=> Coproporphyrinogen III. Uroporphyrinogen III <=> Coproporphyrinogen III + 4 CO2 (R03197, EC 4.1.1.37). Catalysed by uroporphyrinogen decarboxylase: UROD (109283629).
6) Coproporphyrinogen III <=> Protoporphyrinogen IX. Coproporphyrinogen III + Oxygen <=> Protoporphyrinogen IX + 2 CO2 + 2 H2O (R03220, EC 1.3.3.3). Catalysed by coproporphyrinogen III oxidase: CPOX (102563135).
7) Protoporphyrinogen IX <=> Protoporphyrin. Protoporphyrinogen IX + 3 Oxygen <=> Protoporphyrin + 3 Hydrogen peroxide (R03222, EC 1.3.3.4). Catalysed by protoporphyrinogen/coproporphyrinogen III oxidase: PPOX (102575410).
8) Protoporphyrin <=> Heme. Protoporphyrin + Fe2+ <=> Heme + 2 H+ (R00310, EC 4.98.1.1). Catalysed by protoporphyrin/coproporphyrin ferrochelatase: FECH (102571359).

[Reaction sequence 2]
1) Acetyl-CoA <=> Acetoacetyl-CoA. 2 Acetyl-CoA <=> CoA + Acetoacetyl-CoA (R00238, EC 2.3.1.16, 2.3.1.9). Catalysed by acetyl-CoA C-acetyltransferase: ACAT2 (102565044), ACAT1 (102569153); acetyl-CoA acyltransferase 2: ACAA2 (102568981); acetyl-CoA acyltransferase: HADHB (102559598); acetyl-CoA acyltransferase 1: ACAA1 (102562558).
2) Acetoacetyl-CoA + Acetyl-CoA <=> (S)-3-Hydroxy-3-methylglutaryl-CoA. (S)-3-Hydroxy-3-methylglutaryl-CoA + CoA <=> Acetyl-CoA + H2O + Acetoacetyl-CoA (R01978, EC 2.3.3.10). Catalysed by hydroxymethylglutaryl-CoA synthase: HMGCS1 (102561891), HMGCS2 (106737192).
3) (S)-3-Hydroxy-3-methylglutaryl-CoA <=> (R)-Mevalonate. (R)-Mevalonate + CoA + 2 NADP+ <=> (S)-3-Hydroxy-3-methylglutaryl-CoA + 2 NADPH + 2 H+ (R02082, EC 1.1.1.34). Catalysed by hydroxymethylglutaryl-CoA reductase (NADPH): HMGCR (102571444).
4) (R)-Mevalonate <=> (R)-5-Phosphomevalonate. ATP + (R)-Mevalonate <=> ADP + (R)-5-Phosphomevalonate (R02245, EC 2.7.1.36). Catalysed by mevalonate kinase: MVK (102569311).
5) (R)-5-Phosphomevalonate <=> (R)-5-Diphosphomevalonate. ATP + (R)-5-Phosphomevalonate <=> ADP + (R)-5-Diphosphomevalonate (R03245, EC 2.7.4.2). Catalysed by phosphomevalonate kinase: PMVK (109283975).
6) (R)-5-Diphosphomevalonate <=> Isopentenyl diphosphate. ATP + (R)-5-Diphosphomevalonate <=> ADP + Orthophosphate + Isopentenyl diphosphate + CO2 (R01121, EC 4.1.1.33). Catalysed by diphosphomevalonate decarboxylase: MVD (102558688).
7) Isopentenyl diphosphate <=> Dimethylallyl diphosphate (R01123, EC 5.3.3.2). Catalysed by isopentenyl-diphosphate Delta-isomerase: IDI1 (102565794).

[Reaction sequence 3]
1) Dimethylallyl diphosphate + Isopentenyl diphosphate <=> Geranyl diphosphate. Dimethylallyl diphosphate + Isopentenyl diphosphate <=> Diphosphate + Geranyl diphosphate (R01658, EC 2.5.1.1). Catalysed by farnesyl diphosphate synthase: FDPS (102564885); geranylgeranyl diphosphate synthase, type III: GGPS1 (102571306).
2) Geranyl diphosphate + Isopentenyl diphosphate <=> trans,trans-Farnesyl diphosphate. Geranyl diphosphate + Isopentenyl diphosphate <=> Diphosphate + trans,trans-Farnesyl diphosphate (R02003, EC 2.5.1.10). Catalysed by farnesyl diphosphate synthase: FDPS; geranylgeranyl diphosphate synthase, type III: GGPS1.
3) trans,trans-Farnesyl diphosphate + Isopentenyl diphosphate <=> Geranylgeranyl diphosphate. trans,trans-Farnesyl diphosphate + Isopentenyl diphosphate <=> Diphosphate + Geranylgeranyl diphosphate (R02061, EC 2.5.1.29). Catalysed by geranylgeranyl diphosphate synthase, type III: GGPS1.

[Reaction sequence 4 (genes listed for only part of it)]
1) trans,trans-Farnesyl diphosphate <=> Presqualene diphosphate. Reaction R00702. No gene is listed for this step.
2) Presqualene diphosphate <=> Squalene. Reaction R02872. No gene is listed for this step.
3) Squalene <=> (S)-2,3-Epoxysqualene. Squalene + Oxygen + [Reduced NADPH---hemoprotein reductase] <=> (S)-2,3-Epoxysqualene + [Oxidized NADPH---hemoprotein reductase] + H2O (R02874, EC 1.14.14.17). Catalysed by squalene monooxygenase: SQLE (102563308).
4) (S)-2,3-Epoxysqualene <=> Lanosterol (R03199, EC 5.4.99.7). Catalysed by lanosterol synthase: LSS (102568061).
5) Lanosterol <=> 4,4-Dimethyl-5alpha-cholesta-8,14,24-trien-3beta-ol. Lanosterol + 3 [Reduced NADPH---hemoprotein reductase] + 3 Oxygen <=> 4,4-Dimethyl-5alpha-cholesta-8,14,24-trien-3beta-ol + Formate + 3 [Oxidized NADPH---hemoprotein reductase] + 4 H2O (R05640, EC 1.14.14.154). Catalysed by sterol 14alpha-demethylase: CYP51A1 (102567199).
6) 4,4-Dimethyl-5alpha-cholesta-8,14,24-trien-3beta-ol <=> 14-Demethyllanosterol. 14-Demethyllanosterol + NADP+ <=> 4,4-Dimethyl-5alpha-cholesta-8,14,24-trien-3beta-ol + NADPH + H+ (R05639, EC 1.3.1.70). Catalysed by Delta14-sterol reductase: TM7SF2 (102560387).
7) 14-Demethyllanosterol <=> 4alpha-Methylzymosterol-4-carboxylate. 14-Demethyllanosterol + 6 Ferrocytochrome b5 + 3 Oxygen + 6 H+ <=> 4alpha-Methylzymosterol-4-carboxylate + 6 Ferricytochrome b5 + 4 H2O (R07509, EC 1.14.18.9). Catalysed by methylsterol monooxygenase: MSMO1 (102570191).
8) 4alpha-Methylzymosterol-4-carboxylate <=> 3-Keto-4-methylzymosterol. 4alpha-Methylzymosterol-4-carboxylate + NADP+ <=> 3-Keto-4-methylzymosterol + NADPH + H+ + CO2 (R07494, EC 1.1.1.170). Catalysed by sterol-4alpha-carboxylate 3-dehydrogenase (decarboxylating): NSDHL (102562140).
9) 3-Keto-4-methylzymosterol <=> 4alpha-Methylzymosterol. 3-Keto-4-methylzymosterol + NADPH + H+ <=> 4alpha-Methylzymosterol + NADP+ (R07495, EC 1.1.1.270). Catalysed by 17beta-estradiol 17-dehydrogenase / 3beta-hydroxysteroid 3-dehydrogenase: HSD17B7 (102565865).
10) 4alpha-Methylzymosterol <=> 4alpha-Carboxy-5alpha-cholesta-8,24-dien-3beta-ol. 4alpha-Methylzymosterol + 6 Ferrocytochrome b5 + 3 Oxygen + 6 H+ <=> 4alpha-Carboxy-5alpha-cholesta-8,24-dien-3beta-ol + 6 Ferricytochrome b5 + 4 H2O (R12403, EC 1.14.18.9). Catalysed by methylsterol monooxygenase: MSMO1.
11) 4alpha-Carboxy-5alpha-cholesta-8,24-dien-3beta-ol <=> Zymosterone. 4alpha-Carboxy-5alpha-cholesta-8,24-dien-3beta-ol + NADP+ <=> Zymosterone + NADPH + H+ + CO2 (R12404, EC 1.1.1.170). Catalysed by sterol-4alpha-carboxylate 3-dehydrogenase (decarboxylating): NSDHL.
12) Zymosterone <=> Zymosterol. Zymosterone + NADPH + H+ <=> Zymosterol + NADP+ (R12405, EC 1.1.1.270). Catalysed by 17beta-estradiol 17-dehydrogenase / 3beta-hydroxysteroid 3-dehydrogenase: HSD17B7.
13) Zymosterol <=> Fecosterol. Reaction R04427. No gene is listed for this step.
14) Fecosterol => Episterol. Reaction R07497. No gene is listed for this step.
15) Episterol <=> 5-Dehydroepisterol. Episterol + 2 Ferrocytochrome b5 + Oxygen + 2 H+ <=> 5-Dehydroepisterol + 2 Ferricytochrome b5 + 2 H2O (R07491, EC 1.14.19.20). Catalysed by Delta7-sterol 5-desaturase: SC5D (102571716).
16) 5-Dehydroepisterol <=> Ergosta-5,7,22,24(28)-tetraen-3beta-ol. Reaction R07506. No gene is listed for this step.
17) Ergosta-5,7,22,24(28)-tetraen-3beta-ol <=> Ergosterol. Reaction R05641. No gene is listed for this step.
18) Ergosterol => Vitamin D2. Ergosterol + hn <=> Vitamin D2 (R03677). Non-enzymatic.

[Reaction sequence 5 (genes listed for only part of it)]
1) D-Ribulose 1,5-bisphosphate <=> 2-Phosphoglycolate + 3-Phospho-D-glycerate. Reaction R03140. No gene is listed for this step.
2) 2-Phosphoglycolate <=> Glycolate. 2-Phosphoglycolate + H2O <=> Glycolate + Orthophosphate (R01334, EC 3.1.3.18). Catalysed by phosphoglycolate phosphatase: PGP (102570793).
3) Glycolate + Oxygen <=> Glyoxylate + Hydrogen peroxide (R00475, EC 1.1.3.15). Catalysed by (S)-2-hydroxy-acid oxidase: HAO1 (102569553), HAO2 (102570591).
4) Hydrogen peroxide <=> Oxygen. 2 Hydrogen peroxide <=> Oxygen + 2 H2O (R00009, EC 1.11.1.6). Catalysed by catalase: CAT (102558078).
5) From the product of step 3: Glyoxylate + L-Glutamate <=> 2-Oxoglutarate + Glycine. Glycine + 2-Oxoglutarate <=> Glyoxylate + L-Glutamate (R00372, EC 2.6.1.44). Catalysed by alanine-glyoxylate transaminase / (R)-3-amino-2-methylpropionate-pyruvate transaminase: AGXT2 (102559340); alanine-glyoxylate transaminase / serine-glyoxylate transaminase / serine-pyruvate transaminase: AGXT (102572593).
- Alternative to step 5: Glyoxylate => Glycine. L-Alanine + Glyoxylate <=> Pyruvate + Glycine (R00369, EC 2.6.1.44). Catalysed by alanine-glyoxylate transaminase / (R)-3-amino-2-methylpropionate-pyruvate transaminase: AGXT2; alanine-glyoxylate transaminase / serine-glyoxylate transaminase / serine-pyruvate transaminase: AGXT.
6) Glycine <=> L-Serine. 5,10-Methylenetetrahydrofolate + Glycine + H2O <=> Tetrahydrofolate + L-Serine (R00945, EC 2.1.2.1). Catalysed by glycine hydroxymethyltransferase: SHMT2 (102559094), SHMT1 (102575633).
7) L-Serine + Glyoxylate <=> Hydroxypyruvate + Glycine (R00588, EC 2.6.1.45). Catalysed by alanine-glyoxylate transaminase / serine-glyoxylate transaminase / serine-pyruvate transaminase: AGXT.
8) Hydroxypyruvate <=> D-Glycerate. D-Glycerate + NAD+ <=> Hydroxypyruvate + NADH + H+ (R01388, EC 1.1.1.81). Catalysed by glyoxylate/hydroxypyruvate reductase: 102561417, GRHPR (102562816). Alternatively: D-Glycerate + NADP+ <=> Hydroxypyruvate + NADPH + H+ (R01392, EC 1.1.1.79, 1.1.1.81). Catalysed by glyoxylate/hydroxypyruvate reductase: 102561417, GRHPR.
9) D-Glycerate <=> 3-Phospho-D-glycerate. Reaction R01514. No gene is listed for this step.
10) From the product of step 7: Glycine <=> Ammonia. Glycine + Tetrahydrofolate + NAD+ <=> 5,10-Methylenetetrahydrofolate + Ammonia + CO2 + NADH + H+ (R01221, EC 1.4.1.27). Catalysed by glycine cleavage system P protein (glycine dehydrogenase): GLDC (102559563); dihydrolipoyl dehydrogenase: DLD (102568552); glycine cleavage system T protein (aminomethyltransferase): AMT (102575175); glycine cleavage system H protein: GCSH (102568593).

[Reaction sequence 6 (genes listed for only part of it)]
1) Ammonia <=> L-Glutamine. ATP + L-Glutamate + Ammonia <=> ADP + Orthophosphate + L-Glutamine (R00253, EC 6.3.1.2). Catalysed by glutamine synthetase: GLUL (102562433), 102566561.
2) L-Glutamine <=> Carbamoyl phosphate. 2 ATP + L-Glutamine + HCO3- + H2O <=> 2 ADP + Orthophosphate + L-Glutamate + Carbamoyl phosphate (R00575, EC 6.3.5.5). Catalysed by carbamoyl-phosphate synthase / aspartate carbamoyltransferase / dihydroorotase: CAD (102564082).
3) Carbamoyl phosphate <=> L-Citrulline. Carbamoyl phosphate + L-Ornithine <=> Orthophosphate + L-Citrulline (R01398, EC 2.1.3.3). Catalysed by ornithine carbamoyltransferase: OTC (102573535).
4) L-Citrulline <=> N-(L-Arginino)succinate. ATP + L-Citrulline + L-Aspartate <=> AMP + Diphosphate + N-(L-Arginino)succinate (R01954, EC 6.3.4.5). Catalysed by argininosuccinate synthase: ASS1 (102565259).
5) N-(L-Arginino)succinate <=> L-Arginine. N-(L-Arginino)succinate <=> Fumarate + L-Arginine (R01086, EC 4.3.2.1). Catalysed by argininosuccinate lyase: ASL (102575357).
6) L-Arginine <=> CO2 + Ammonia. Reaction R13308. No gene is listed for this step.

[Reaction sequence 7 (genes listed for only part of it)]
1) Acetyl-CoA + Oxaloacetate <=> Citrate. Citrate + CoA <=> Acetyl-CoA + H2O + Oxaloacetate (R00351, EC 2.3.3.1). Catalysed by citrate synthase: CS (102575304).
2) Citrate <=> cis-Aconitate. Citrate <=> cis-Aconitate + H2O (R01325, EC 4.2.1.3). Catalysed by aconitate hydratase: ACO1 (102565739), ACO2 (102577199).
3) cis-Aconitate <=> Isocitrate. Isocitrate <=> cis-Aconitate + H2O (R01900, EC 4.2.1.3). Catalysed by aconitate hydratase: ACO1, ACO2.
4) Isocitrate <=> Glyoxylate. Reaction R00479. No gene is listed for this step.
5) Acetyl-CoA + Glyoxylate => (S)-Malate. Reaction R00472 or R00473 then R10612. No gene is listed for this step.
6) (S)-Malate <=> Oxaloacetate. (S)-Malate + NAD+ <=> Oxaloacetate + NADH + H+ (R00342, EC 1.1.1.37). Catalysed by malate dehydrogenase: MDH1 (102566997); malate dehydrogenase: MDH2 (102569347).

[Further reactions]
- Obtusifoliol <=> 4alpha-Methyl-5alpha-ergosta-8,14,24(28)-trien-3beta-ol. Obtusifoliol + 3 [Reduced NADPH---hemoprotein reductase] + 3 Oxygen <=> 4alpha-Methyl-5alpha-ergosta-8,14,24(28)-trien-3beta-ol + Formate + 3 [Oxidized NADPH---hemoprotein reductase] + 4 H2O (R05731, EC 1.14.14.154). Catalysed by sterol 14alpha-demethylase: CYP51A1.
- 4alpha-Methyl-5alpha-ergosta-8,14,24(28)-trien-3beta-ol <=> 4alpha-Methylfecosterol. 4alpha-Methyl-5alpha-ergosta-8,14,24(28)-trien-3beta-ol + NADPH + H+ <=> 4alpha-Methylfecosterol + NADP+ (R07483, EC 1.3.1.70). Catalysed by Delta14-sterol reductase: TM7SF2.
- 4alpha-Methylfecosterol <=> 24-Methylenelophenol (R07484, EC 5.3.3.5). Catalysed by cholestenol Delta-isomerase: EBP (102565058), 106739994.
- Delta7-Avenasterol <=> 5-Dehydroavenasterol. Delta7-Avenasterol + 2 Ferrocytochrome b5 + Oxygen + 2 H+ <=> 5-Dehydroavenasterol + 2 Ferricytochrome b5 + 2 H2O (R07486, EC 1.14.19.20). Catalysed by Delta7-sterol 5-desaturase: SC5D.
- 5-Dehydroavenasterol <=> Isofucosterol (R07487, EC 1.3.1.21). Catalysed by 7-dehydrocholesterol reductase: DHCR7 (106737545).
- Isofucosterol <=> beta-Sitosterol. Isofucosterol + NADPH + H+ <=> beta-Sitosterol + NADP+ (R07488, EC 1.3.1.-). Catalysed by Delta24-sterol reductase: DHCR24 (102561682).
- 5-Dehydroepisterol <=> 24-Methylenecholesterol (R07492, EC 1.3.1.21). Catalysed by 7-dehydrocholesterol reductase: DHCR7.
- 24-Methylenecholesterol <=> Campesterol. 24-Methylenecholesterol + NADPH + H+ <=> Campesterol + NADP+ (R07493, EC 1.3.1.-). Catalysed by Delta24-sterol reductase: DHCR24.
- OPC8-CoA <=> trans-2-Enoyl-OPC8-CoA. OPC8-CoA + FAD <=> trans-2-Enoyl-OPC8-CoA + FADH2 (R07888, EC 1.3.3.6). Catalysed by acyl-CoA oxidase: ACOX1 (102561327), ACOX3 (102568948), 102569403.
- 3-Oxo-OPC8-CoA <=> OPC6-CoA. OPC6-CoA + Acetyl-CoA <=> CoA + 3-Oxo-OPC8-CoA (R07891, EC 2.3.1.16). Catalysed by acetyl-CoA acyltransferase 1: ACAA1.
- OPC6-CoA <=> trans-2-Enoyl-OPC6-CoA. OPC6-CoA + FAD <=> trans-2-Enoyl-OPC6-CoA + FADH2 (R07892, EC 1.3.3.6). Catalysed by acyl-CoA oxidase: ACOX1, ACOX3, 102569403.
- 3-Oxo-OPC6-CoA <=> OPC4-CoA. OPC4-CoA + Acetyl-CoA <=> CoA + 3-Oxo-OPC6-CoA (R07895, EC 2.3.1.16). Catalysed by acetyl-CoA acyltransferase 1: ACAA1.
- OPC4-CoA <=> trans-2-Enoyl-OPC4-CoA. OPC4-CoA + FAD <=> trans-2-Enoyl-OPC4-CoA + FADH2 (R07896, EC 1.3.3.6). Catalysed by acyl-CoA oxidase: ACOX1, ACOX3, 102569403.
- 3-Oxo-OPC4-CoA <=> (+)-7-Isojasmonic acid CoA. (+)-7-Isojasmonic acid CoA + Acetyl-CoA <=> CoA + 3-Oxo-OPC4-CoA (R07899, EC 2.3.1.16). Catalysed by acetyl-CoA acyltransferase 1: ACAA1.
- Isopentenyl phosphate <=> Isopentenyl diphosphate. ATP + Isopentenyl phosphate <=> ADP + Isopentenyl diphosphate (R10093, EC 2.7.4.26). Catalysed by isopentenyl phosphate kinase: 106737678.
- 3-Methyl-2-oxobutanoic acid <=> L-Valine. L-Valine + 2-Oxoglutarate <=> 3-Methyl-2-oxobutanoic acid + L-Glutamate (R01214, EC 2.6.1.42). Catalysed by branched-chain amino acid aminotransferase: BCAT2 (102565773), BCAT1 (102570565).
- (S)-3-Methyl-2-oxopentanoic acid <=> L-Isoleucine. L-Isoleucine + 2-Oxoglutarate <=> (S)-3-Methyl-2-oxopentanoic acid + L-Glutamate (R02199, EC 2.6.1.42). Catalysed by branched-chain amino acid aminotransferase: BCAT2, BCAT1.
- L-Glutamate <=> L-Glutamyl-tRNA(Glu). tRNA(Glu) + L-Glutamate + ATP <=> L-Glutamyl-tRNA(Glu) + Diphosphate + AMP (R05578, EC 6.1.1.17). Catalysed by glutamyl-tRNA synthetase: EARS2 (102574686); bifunctional glutamyl/prolyl-tRNA synthetase: EPRS1 (102565153).
- Riboflavin <=> FMN. ATP + Riboflavin <=> ADP + FMN (R00549, EC 2.7.1.26). Catalysed by riboflavin kinase: RFK (102571589).
- FMN <=> FAD. ATP + FMN <=> Diphosphate + FAD (R00161, EC 2.7.7.2). Catalysed by FAD synthetase: FLAD1 (109280182).
- 4-Hydroxybenzoate + all-trans-Polyprenyl diphosphate <=> 4-Hydroxy-3-polyprenylbenzoate. all-trans-Polyprenyl diphosphate + 4-Hydroxybenzoate <=> 4-Hydroxy-3-polyprenylbenzoate + Diphosphate (R05000, EC 2.5.1.39). Catalysed by 4-hydroxybenzoate polyprenyltransferase: COQ2 (102562984).
- 2-Methoxy-6-all-trans-polyprenyl-1,4-benzoquinol <=> 5-Methoxy-2-methyl-3-(all-trans-polyprenyl)benzene-1,4-diol. S-Adenosyl-L-methionine + 2-Methoxy-6-all-trans-polyprenyl-1,4-benzoquinol <=> S-Adenosyl-L-homocysteine + 5-Methoxy-2-methyl-3-(all-trans-polyprenyl)benzene-1,4-diol (R09737, EC 2.1.1.201). Catalysed by 2-methoxy-6-polyprenyl-1,4-benzoquinol methylase: COQ5 (102577348).
- 5-Methoxy-2-methyl-3-(all-trans-polyprenyl)benzene-1,4-diol <=> 3-Demethylubiquinol. 5-Methoxy-2-methyl-3-(all-trans-polyprenyl)benzene-1,4-diol + Reduced acceptor + Oxygen <=> 3-Demethylubiquinol + Acceptor + H2O (R12067, EC 1.14.99.60). Catalysed by 3-demethoxyubiquinol 3-hydroxylase: COQ7 (102569098).
- D-Fructose 6-phosphate <=> D-Mannose 6-phosphate. D-Mannose 6-phosphate <=> D-Fructose 6-phosphate (R00772, EC 5.3.1.8). Catalysed by mannose-6-phosphate isomerase: MPI (102561768).
- D-Mannose 6-phosphate <=> D-Mannose 1-phosphate (R01818, EC 5.4.2.8). Catalysed by phosphomannomutase: PMM1 (102558305), PMM2 (102565326).
- D-Mannose 1-phosphate <=> GDP-mannose. GTP + D-Mannose 1-phosphate <=> Diphosphate + GDP-mannose (R00885, EC 2.7.7.13). Catalysed by mannose-1-phosphate guanylyltransferase: GMPPA (102565764), GMPPB (102576406).
- L-Galactose <=> L-Galactono-1,4-lactone. L-Galactose + NAD+ <=> L-Galactono-1,4-lactone + NADH + H+ (R07675, EC 1.1.1.122). Catalysed by D-threo-aldose 1-dehydrogenase: HSD17B14 (102573913).
- L-Methionine <=> S-Adenosyl-L-methionine. Orthophosphate + Diphosphate + S-Adenosyl-L-methionine <=> ATP + L-Methionine + H2O (R00177, EC 2.5.1.6). Catalysed by S-adenosylmethionine synthetase: MAT2B (102562284), MAT2A (102565716), MAT2A (102569613), MAT1A (106737078).
- L-Tryptophan <=> Tryptamine. L-Tryptophan <=> Tryptamine + CO2 (R00685, EC 4.1.1.105, 4.1.1.28). Catalysed by aromatic-L-amino-acid/L-tryptophan decarboxylase: DDC (106736839).
- Amylose <=> Starch (R02110, EC 2.4.1.18). Catalysed by 1,4-alpha-glucan branching enzyme: GBE1 (102576519).
- L-Aspartate <=> beta-Alanine. L-Aspartate <=> beta-Alanine + CO2 (R00489, EC 4.1.1.11, 4.1.1.15). Catalysed by glutamate decarboxylase: GAD2 (102561701), GAD1 (102562165), 102565290; sulfinoalanine decarboxylase / aspartate 1-decarboxylase: CSAD (102571615), GADL1 (102574196).
- dTDP-glucose <=> dTDP-4-oxo-6-deoxy-D-glucose. dTDP-glucose <=> dTDP-4-oxo-6-deoxy-D-glucose + H2O (R06513, EC 4.2.1.46). Catalysed by dTDP-glucose 4,6-dehydratase: TGDS (102571504).
- Phenylpyruvate <=> L-Phenylalanine. L-Phenylalanine + 2-Oxoglutarate <=> Phenylpyruvate + L-Glutamate (R00694, EC 2.6.1.1, 2.6.1.5). Catalysed by tyrosine aminotransferase: TAT (102557908); aspartate aminotransferase, cytoplasmic: GOT1 (102566110), GOT1L1 (102574829); aspartate aminotransferase, mitochondrial: GOT2 (102567555).
- 24-Methylenecholesterol <=> 24-epi-Campesterol. 24-Methylenecholesterol + NADPH + H+ <=> 24-epi-Campesterol + NADP+ (R11096, EC 1.3.1.-). Catalysed by Delta24-sterol reductase: DHCR24.
- trans,trans-Farnesyl diphosphate <=> ditrans,polycis-Polyprenyl diphosphate. trans,trans-Farnesyl diphosphate + n Isopentenyl diphosphate <=> ditrans,polycis-Polyprenyl diphosphate + n Diphosphate (R05556, EC 2.5.1.87). Catalysed by ditrans,polycis-polyprenyl diphosphate synthase: DHDDS (102557872); dehydrodolichyl diphosphate syntase complex subunit NUS1: NUS1 (102561763).
- trans,trans-Farnesyl diphosphate <=> all-trans-Decaprenyl diphosphate. trans,trans-Farnesyl diphosphate + 7 Isopentenyl diphosphate <=> all-trans-Decaprenyl diphosphate + 7 Diphosphate (R09249, EC 2.5.1.91). Catalysed by decaprenyl-diphosphate synthase subunit 1: PDSS1 (102572921); decaprenyl-diphosphate synthase subunit 2: PDSS2 (102558152).
- trans,trans-Farnesyl diphosphate <=> S-Farnesyl protein. trans,trans-Farnesyl diphosphate + Protein-cysteine <=> S-Farnesyl protein + Diphosphate (R09844, EC 2.5.1.58). Catalysed by protein farnesyltransferase subunit beta: FNTB (102574457); protein farnesyltransferase/geranylgeranyltransferase type-1 subunit alpha: FNTA (102564152).
- S-Farnesyl protein <=> Protein C-terminal S-farnesyl-L-cysteine. S-Farnesyl protein + H2O <=> Protein C-terminal S-farnesyl-L-cysteine + Peptide (R09845, EC 3.4.24.84). Catalysed by STE24 endopeptidase: ZMPSTE24 (102559014); intramembrane prenyl-peptidase: RCE1 (102562400).
- Protein C-terminal S-farnesyl-L-cysteine <=> Protein C-terminal S-farnesyl-L-cysteine methyl ester. S-Adenosyl-L-methionine + Protein C-terminal S-farnesyl-L-cysteine <=> S-Adenosyl-L-homocysteine + Protein C-terminal S-farnesyl-L-cysteine methyl ester (R04496, EC 2.1.1.100). Catalysed by protein-S-isoprenylcysteine O-methyltransferase: ICMT (102558543).
- Farnesylcysteine <=> 2-trans,6-trans-Farnesal. Farnesylcysteine + Oxygen + H2O <=> 2-trans,6-trans-Farnesal + L-Cysteine + Hydrogen peroxide (R09562, EC 1.8.3.5, 1.8.3.6). Catalysed by prenylcysteine oxidase / farnesylcysteine lyase: PCYOX1 (102574611).
- Lanosterol <=> 4,4-Dimethyl-5alpha-cholesta-8,14,24-trien-3beta-ol. Lanosterol + 6 Reduced ferredoxin + 6 H+ + 3 Oxygen <=> 4,4-Dimethyl-5alpha-cholesta-8,14,24-trien-3beta-ol + Formate + 6 Oxidized ferredoxin + 4 H2O (R12323, EC 1.14.15.36). Catalysed by sterol 14alpha-demethylase: CYP51A1.
- Zymosterol <=> 5alpha-Cholest-8-en-3beta-ol. Zymosterol + NADPH + H+ <=> 5alpha-Cholest-8-en-3beta-ol + NADP+ (R07498, EC 1.3.1.72). Catalysed by Delta24-sterol reductase: DHCR24.
- Acyl-carrier protein + Malonyl-CoA <=> Malonyl-[acyl-carrier protein]. Malonyl-CoA + Acyl-carrier protein <=> CoA + Malonyl-[acyl-carrier protein] (R01626, EC 2.3.1.39). Catalysed by [acyl-carrier-protein] S-malonyltransferase: MCAT (102570996).
- Acetyl-CoA + Oxaloacetate <=> Citrate. ATP + Citrate + CoA <=> ADP + Orthophosphate + Acetyl-CoA + Oxaloacetate (R00352, EC 2.3.3.8). Catalysed by ATP citrate (pro-S)-lyase: ACLY (102572777).
- Acetyl-CoA <=> Malonyl-CoA. ATP + Acetyl-CoA + HCO3- <=> ADP + Orthophosphate + Malonyl-CoA (R00742, EC 6.4.1.2). Catalysed by acetyl-CoA carboxylase / biotin carboxylase 2: ACACB (102565973); acetyl-CoA carboxylase / biotin carboxylase 1: ACACA (102559044).
- Acetaldehyde <=> Acetate. Acetaldehyde + NAD+ + H2O <=> Acetate + NADH + H+ (R00710, EC 1.2.1.3). Catalysed by aldehyde dehydrogenase (NAD+): ALDH3A2 (102567377), ALDH16A1 (102575096), ALDH2 (106736721); aldehyde dehydrogenase family 9 member A1: ALDH9A1 (102576324); aldehyde dehydrogenase family 7 member A1: ALDH7A1 (102563610).
- Acetate <=> Acetyl-CoA. ATP + Acetate + CoA <=> AMP + Diphosphate + Acetyl-CoA (R00235, EC 6.2.1.1). Catalysed by acetyl-CoA synthetase: ACSS2 (102560305), 102576041, ACSS1 (106737073).
- Propanoyl-CoA + Acetyl-CoA <=> 2-Methylacetoacetyl-CoA. Propanoyl-CoA + Acetyl-CoA <=> CoA + 2-Methylacetoacetyl-CoA (R00927, EC 2.3.1.16). Catalysed by acetyl-CoA acyltransferase 2: ACAA2; acetyl-CoA acyltransferase: HADHB; acetyl-CoA acyltransferase 1: ACAA1.
- cis-beta-D-Glucosyl-2-hydroxycinnamate <=> cis-2-Hydroxycinnamate. cis-beta-D-Glucosyl-2-hydroxycinnamate + H2O <=> cis-2-Hydroxycinnamate + D-Glucose (R04998, EC 3.2.1.21). Catalysed by beta-glucosidase: 102561772.
- Acetaldehyde <=> Acetate. Acetaldehyde + NADP+ + H2O <=> Acetate + NADPH + H+ (R00711, EC 1.2.1.5). Catalysed by aldehyde dehydrogenase (NAD(P)+): 102560126, ALDH3B1 (102560360), 102560807.
- Very-long-chain acyl-CoA + Malonyl-CoA <=> Very-long-chain 3-oxoacyl-CoA. Very-long-chain acyl-CoA + Malonyl-CoA <=> Very-long-chain 3-oxoacyl-CoA + CO2 + CoA (R10825, EC 2.3.1.199). Catalysed by elongation of very long chain fatty acids protein 6: ELOVL6 (102560004), ELOVL3 (102561888); elongation of very long chain fatty acids protein 2: ELOVL2 (102566964); elongation of very long chain fatty acids protein 5: ELOVL5 (102574818); elongation of very long chain fatty acids protein 1: ELOVL1 (102571703); elongation of very long chain fatty acids protein 4: ELOVL4 (102573512); elongation of very long chain fatty acids protein 7: ELOVL7 (102574009).
- Malonyl-CoA <=> Dodecanoyl-[acyl-carrier protein]. Malonyl-CoA + Acetyl-CoA <=> Dodecanoyl-[acyl-carrier protein] (R11671). Catalysed by [acyl-carrier-protein] S-malonyltransferase: MCAT.
- 4-Hydroxybenzoate + all-trans-Nonaprenyl diphosphate <=> 3-Nonaprenyl-4-hydroxybenzoate. all-trans-Nonaprenyl diphosphate + 4-Hydroxybenzoate <=> Diphosphate + 3-Nonaprenyl-4-hydroxybenzoate (R07273, EC 2.5.1.39). Catalysed by 4-hydroxybenzoate polyprenyltransferase: COQ2.
- (9Z,12Z,15Z)-Octadecatrienoic acid <=> Stearidonic acid. (9Z,12Z,15Z)-Octadecatrienoic acid + Reduced acceptor + Oxygen <=> Stearidonic acid + Acceptor + 2 H2O (R07861, EC 1.14.19.-). Catalysed by acyl-CoA 6-desaturase (Delta-6 desaturase): FADS2 (102563693).
- L-Aspartate <=> Oxaloacetate. L-Aspartate + 2-Oxoglutarate <=> Oxaloacetate + L-Glutamate (R00355, EC 2.6.1.1). Catalysed by aspartate aminotransferase, cytoplasmic: GOT1, GOT1L1; aspartate aminotransferase, mitochondrial: GOT2.

This pathway is Biosynthesis of secondary metabolites - Alligator mississippiensis (American alligator).
KEGG pathway amj01110
Class: Pathway map
